ecoli_k12-draft (kshitijtandon/fisabio-gapseq-workshop): di-trans,poly-cis-undecaprenyl phosphate biosynthesis
Organism: an organism or community that the file does not name
9 reactions and 3 genes.

- 7 Isopentenyldiphosphate + trans,trans,cis-Geranylgeranyl diphosphate → 7 PPi + 7 H+ + Bactoprenyl diphosphate in the cytosol. (2E,6E)-farnesyl-diphosphate:isopentenyl-diphosphate cistransferase (adding 8 isopentenyl units) (EC 2.5.1.31), encoded by NP_414716.1.
- H2O + Bactoprenyl diphosphate → Phosphate + 2 H+ + Undecaprenylphosphate in the cytosol. Undecaprenyl-diphosphate phosphohydrolase (EC 3.6.1.27), encoded by NP_415362.1 or NP_417529.1.
- H+ + Isopentenyldiphosphate + trans,trans,cis-Geranylgeranyl diphosphate → PPi + ditrans,dicis-Pentaprenyl diphosphate in the cytosol. trans,trans,cis-geranylgeranyl-diphosphate:isopentenyl-diphosphate (EC 2.5.1.31), encoded by NP_414716.1.
- Isopentenyldiphosphate + ditrans,dicis-Pentaprenyl diphosphate → PPi + H+ + ditrans,tricis-Hexaprenyl diphosphate in the cytosol. ditrans,dicis-pentaprenyl-diphosphate:isopentenyl-diphosphate (EC 2.5.1.31), encoded by NP_414716.1.
- Isopentenyldiphosphate + ditrans,tricis-Hexaprenyl diphosphate → PPi + H+ + ditrans,tetracis-Heptaprenyl diphosphate in the cytosol. ditrans,tricis-hexaprenyl-diphosphate:isopentenyl-diphosphate (EC 2.5.1.31), encoded by NP_414716.1.
- Isopentenyldiphosphate + ditrans,tetracis-Heptaprenyl diphosphate → PPi + H+ + ditrans,pentacis-Octaprenyl diphosphate in the cytosol. ditrans,tetracis-heptaprenyl-diphosphate:isopentenyl-diphosphate (EC 2.5.1.31), encoded by NP_414716.1.
- Isopentenyldiphosphate + ditrans,pentacis-Octaprenyl diphosphate → PPi + H+ + ditrans,hexacis-Nonaprenyl diphosphate in the cytosol. ditrans,pentacis-octaprenyl-diphosphate:isopentenyl-diphosphate (EC 2.5.1.31), encoded by NP_414716.1.
- Isopentenyldiphosphate + ditrans,hexacis-Nonaprenyl diphosphate → PPi + 3 H+ + all trans Decaprenyl diphosphate in the cytosol. ditrans,hexacis-nonaprenyl-diphosphate:isopentenyl-diphosphate (EC 2.5.1.31), encoded by NP_414716.1.
- Isopentenyldiphosphate + all trans Decaprenyl diphosphate → PPi + H+ + Bactoprenyl diphosphate in the cytosol. Di-trans-poly-cis-decaprenylcistransferase (EC 2.5.1.31), encoded by NP_414716.1.